Tyrosine, Tryptophan, and Phenylalanine Metabolism in an organism or community that the file does not name
Subsystem of MegaModel for ASV00041;seqs=738577;samples=964 from 1 members (ModelSEED/MicrobiomeNotebooks), a genome-scale metabolic model of an organism or community that the file does not name. It holds 18 reactions and 23 genes.
The model file names no subsystems; reactions are grouped by the subsystem or pathway that their identifiers have in BiGG, VMH, KEGG or MetaCyc, so a group may be only a fragment of its pathway.

1. amidase (AMID2), EC 3.5.1.4
   2-Phenylacetamide + H2O => phenylacetate + Ammonium  (cytosol)
   Genes: C8D73_RS10190

2. 3-deoxy-D-arabino-heptulosonate 7-phosphate synthetase (DDPA), EC 4.1.2.15
   D-Erythrose 4-phosphate + H2O + Phosphoenolpyruvate => 2-Dehydro-3-deoxy-D-arabino-heptonate 7-phosphate + phosphate  (cytosol)
   Genes: (C8D73_RS03570 or C8D73_RS03565) and unknown genes

3. 3-dehydroquinate synthase (DHQS), EC 4.2.3.4
   2-Dehydro-3-deoxy-D-arabino-heptonate 7-phosphate => 3-Dehydroquinate + phosphate  (cytosol)
   Genes: C8D73_RS03555

4. 3-dehydroquinate dehydratase, irreversible (DHQTi), EC 4.2.1.10
   3-Dehydroquinate => 3-Dehydroshikimate + H2O  (cytosol)
   Genes: C8D73_RS03525

5. shikimate dehydrogenase (SHK3Dr), EC 1.1.1.25
   3-Dehydroshikimate + H+ + NADPH <=> Shikimate + NADP+  (cytosol)
   Genes: C8D73_RS03535

6. shikimate kinase (SHKK), EC 2.7.1.71
   ATP + Shikimate => ADP + H+ + Shikimate 5-phosphate  (cytosol)
   Genes: C8D73_RS03530

7. 3-phosphoshikimate 1-carboxyvinyltransferase (PSCVT), EC 2.5.1.19
   Shikimate 5-phosphate + Phosphoenolpyruvate <=> 5-O-(1-Carboxyvinyl)-3-phosphoshikimate + phosphate  (cytosol)
   Genes: C8D73_RS03550

8. chorismate synthase (CHORS), EC 4.2.3.5
   5-O-(1-Carboxyvinyl)-3-phosphoshikimate => chorismate + phosphate  (cytosol)
   Genes: C8D73_RS03545

9. anthranilate synthase (ANS), EC 4.1.3.27
   chorismate + L-glutamine => anthranilate + L-glutamate + H+ + Pyruvate  (cytosol)
   Genes: C8D73_RS09930 and C8D73_RS09935

10. anthranilate phosphoribosyltransferase (ANPRT), EC 2.4.2.18
   anthranilate + 5-Phospho-alpha-D-ribose 1-diphosphate => N-(5-Phospho-D-ribosyl)anthranilate + Diphosphate  (cytosol)
   Genes: C8D73_RS09940

11. Phenylalanine Transaminase (PHETA1), EC 2.6.1.1, 2.6.1.42, 2.6.1.5, 2.6.1.57, 2.6.1.58, 2.6.1.9
   2-Oxoglutarate + L-phenylalanine <=> keto-phenylpyruvate + L-glutamate  (cytosol)
   Genes: C8D73_RS06580 or (C8D73_RS08805 and unknown gene)

12. Tyrosine Transaminase (TYRTA), EC 2.6.1.1, 2.6.1.5, 2.6.1.57, 2.6.1.9
   2-Oxoglutarate + L-tyrosine <=> 3-(4-hydroxyphenyl)pyruvate + L-glutamate  (cytosol)
   Genes: C8D73_RS06580 or C8D73_RS01015 or C8D73_RS01210 or C8D73_RS02350 or C8D73_RS06580 or (C8D73_RS08805 and unknown gene)

13. indole-3-glycerol-phosphate synthase (IGPS), EC 4.1.1.48
   1-(2-Carboxyphenylamino)-1-deoxy-D-ribulose 5-phosphate + H+ => C-(3-Indolyl)-glycerol 3-phosphate + CO2 + H2O  (cytosol)
   Genes: C8D73_RS09945

14. tryptophan synthase (indoleglycerol phosphate) (TRPS1), EC 4.2.1.20
   C-(3-Indolyl)-glycerol 3-phosphate + L-serine => L-tryptophan + Glyceraldehyde 3-phosphate + H2O  (cytosol)
   Genes: C8D73_RS09960 and C8D73_RS09955

15. prephenate dehydrogenase (PPND), EC 1.3.1.12
   NAD+ + Prephenate => 3-(4-hydroxyphenyl)pyruvate + CO2 + NADH  (cytosol)
   Genes: C8D73_RS03560

16. PrephenateNADP+ oxidoreductase(decarboxylating) (PPND2), EC 1.3.1.13
   NADP+ + Prephenate => 3-(4-hydroxyphenyl)pyruvate + CO2 + NADPH  (cytosol)
   Genes: C8D73_RS03560

17. prephenate dehydratase (PPNDH), EC 4.2.1.51
   H+ + Prephenate => CO2 + H2O + keto-phenylpyruvate  (cytosol)
   Genes: C8D73_RS03540 or C8D73_RS09915

18. tryptophan synthase (indole) (TRPS2), EC 4.2.1.122, 4.2.1.20
   Indole + L-serine => H2O + L-tryptophan  (cytosol)
   Genes: C8D73_RS09960 and C8D73_RS09955